1284663.3 (emmamglass/PATHGENN): Propanoate metabolism
Organism: Lactiplantibacillus plantarum ZJ316
5 reactions and 13 genes.
The model file names no subsystems; reactions are grouped by the subsystem or pathway that their identifiers have in BiGG, VMH, KEGG or MetaCyc, so a group may be only a fragment of its pathway.
Identifiers like lpl:lp_2349 are KEGG genes, often of other species, which seem to stand in for this genome's matching genes.

reaction | equation | compartment | EC | gene rule | PMID
2-Hydroxybutyrate:NAD+ oxidoreductase | 2-Hydroxybutyrate + NAD <-> NADH + H+ + 2-Oxobutyrate | cytosol | 1.1.1.27 | lpl:lp_2349 or lpl:lp_1101 or lbk:LVISKB_1351 or lpt:zj316_1273 or lpt:zj316_0541 or lpl:lp_0537 | -
2-Oxobutanoate formate lyase | CoA + 2-Oxobutyrate <-> Formate + Propionyl-CoA | cytosol | 2.3.1.-, 2.3.1.54 | lpl:lp_3313 | -
PTAALT-RXN | Propionyl-CoA + Phosphate <-> Propionyl phosphate + CoA | cytosol | 2.3.1.-, 2.3.1.222, 2.3.1.8 | lpl:lp_0807 | -
ATP:propanoate phosphotransferase | Propionate + ATP <-> ADP + Propionyl phosphate | cytosol | 2.7.2.1, 2.7.2.15 | lpl:lp_2242 or lpt:zj316_0415 or achr:C2U31_11105 or lpl:lp_0310 | -
Propane-1,3-diol:NAD+ 1-oxidoreductase | Propanal + NADH + H+ <-> Optal + NAD | cytosol | 1.1.1.1, 1.1.1.202 | lpl:lp_3051 | -

Genes: lpl:lp_2349, lpl:lp_1101, lbk:LVISKB_1351, lpt:zj316_1273, lpt:zj316_0541, lpl:lp_0537, lpl:lp_0807, lpl:lp_3051, lpl:lp_2242, lpt:zj316_0415, achr:C2U31_11105, lpl:lp_0310, lpl:lp_3313